# Cardiolipin Biosynthesis CL(i-14:0/16:0/24:0/25:0) (SMP0315702, PW321367)

Organism: Mus musculus
Category: Metabolite Pathway / Metabolic
Propagated by homology from PW237505

## Description
Cardiolipin (CL) is an important component of the inner mitochondrial membrane where it constitutes about 20% of the total lipid composition. It is essential for the optimal function of numerous enzymes that are involved in mitochondrial energy metabolism (Wikipedia). Cardiolipin biosynthesis occurs mainly in the mitochondria, but there also exists an alternative synthesis route for CDP-diacylglycerol that takes place in the endoplasmic reticulum. This second route may supplement this pathway. All membrane-localized enzymes are coloured dark green in the image. First, dihydroxyacetone phosphate (or glycerone phosphate) from glycolysis is used by the cytosolic enzyme glycerol-3-phosphate dehydrogenase [NAD(+)] to synthesize sn-glycerol 3-phosphate. Second, the mitochondrial outer membrane enzyme glycerol-3-phosphate acyltransferase esterifies an acyl-group to the sn-1 position of sn-glycerol 3-phosphate to form 1-acyl-sn-glycerol 3-phosphate (lysophosphatidic acid or LPA). Third, the enzyme 1-acyl-sn-glycerol-3-phosphate acyltransferase converts LPA into phosphatidic acid (PA or 1,2-diacyl-sn-glycerol 3-phosphate) by esterifying an acyl-group to the sn-2 position of the glycerol backbone. PA is then transferred to the inner mitochondrial membrane to continue cardiolipin synthesis. Fourth, magnesium-dependent phosphatidate cytidylyltransferase catalyzes the conversion of PA into CDP-diacylglycerol. Fifth, CDP-diacylglycerol--glycerol-3-phosphate 3-phosphatidyltransferase synthesizes phosphatidylglycerophosphate (PGP). Sixth, phosphatidylglycerophosphatase and protein-tyrosine phosphatase dephosphorylates PGP to form phosphatidylglycerol (PG). Last, cardiolipin synthase catalyzes the synthesis of cardiolipin by transferring a phosphatidyl group from a second CDP-diacylglycerol to PG. It requires a divalent metal cation cofactor.

## Reactions among these elements
1. Dihydroxyacetone phosphate + NADH => Glycerol 3-phosphate + NAD; enzyme: Glycerol-3-phosphate dehydrogenase [NAD(+)], cytoplasmic (Gpd1)
2. Isotetradecanoyl-CoA + Glycerol 3-phosphate => Coenzyme A + LysoPA(i-14:0/0:0); enzyme: Glycerol-3-phosphate acyltransferase

## Proteins
Glycerol-3-phosphate dehydrogenase [NAD(+)], cytoplasmic (Gpd1, P13707); Glycerol-3-phosphate dehydrogenase [NAD(+)], cytoplasmic (Gpd1, Q5DTS5); 1-Acyl-sn-glycerol-3-phosphate acyltransferase epsilon (Agpat5, Q9D1E8); 1-acyl-sn-glycerol-3-phosphate acyltransferase epsilon (Agpat5, Q8CGN6); Phosphatidate cytidylyltransferase 2 (Cds2, Q99L43); Phosphatidate cytidylyltransferase 2 (Cds2, Q6NSU1); CDP-diacylglycerol--glycerol-3-phosphate 3-phosphatidyltransferase, mitochondrial (Pgs1, Q8BHF7); CDP-diacylglycerol--glycerol-3-phosphate 3-phosphatidyltransferase, mitochondrial (Pgs1, Q8R4R7); Phosphatidylglycerophosphatase and protein-tyrosine phosphatase 1 (Ptpmt1, Q66GT5); Phosphatidylglycerophosphatase and protein-tyrosine phosphatase 1 (Ptpmt1, Q9D622); Glycerol-3-phosphate acyltransferase; Cardiolipin synthase

## Genes in the diagram
Gpam, Crls1

## Metabolites
Coenzyme A; Cytidine monophosphate; Cytidine triphosphate; Dihydroxyacetone phosphate; Glycerol 3-phosphate; Hydrogen Ion; Isotetradecanoyl-CoA; LysoPA(i-14:0/0:0); NAD; NADH; PG(16:0/16:0); Phosphate; Pyrophosphate; Water

## References
PMID 3027100, PMID 3755721, PMID 3015943, PMID 1721057, PMID 16682971, PMID 16141072